A KEGG organism pathway
Organism: Finegoldia magna (Prokaryotes > Bacteria > other Bacillota > Finegoldia)
Derived from the reference map by orthology, which does not show that the pathway is active here.

Reaction sequence 1
(1) D-Fructose 6-phosphate => D-Glucosamine 6-phosphate. L-Glutamine + D-Fructose 6-phosphate <=> L-Glutamate + D-Glucosamine 6-phosphate (R00768, EC 2.6.1.16). Catalysed by glutamine---fructose-6-phosphate transaminase (isomerizing): FMG_1216.
(2) D-Glucosamine 6-phosphate => alpha-D-Glucosamine 1-phosphate. alpha-D-Glucosamine 1-phosphate <=> D-Glucosamine 6-phosphate (R02060, EC 5.4.2.10). Catalysed by phosphoglucosamine mutase: FMG_1223.
(3) alpha-D-Glucosamine 1-phosphate => N-Acetyl-alpha-D-glucosamine 1-phosphate. Acetyl-CoA + alpha-D-Glucosamine 1-phosphate <=> CoA + N-Acetyl-alpha-D-glucosamine 1-phosphate (R05332, EC 2.3.1.157). Catalysed by bifunctional UDP-N-acetylglucosamine pyrophosphorylase / glucosamine-1-phosphate N-acetyltransferase: FMG_0479.
(4) N-Acetyl-alpha-D-glucosamine 1-phosphate => UDP-N-acetyl-alpha-D-glucosamine. UTP + N-Acetyl-alpha-D-glucosamine 1-phosphate <=> Diphosphate + UDP-N-acetyl-alpha-D-glucosamine (R00416, EC 2.7.7.23). Catalysed by bifunctional UDP-N-acetylglucosamine pyrophosphorylase / glucosamine-1-phosphate N-acetyltransferase: FMG_0479.
(5) UDP-N-acetyl-alpha-D-glucosamine => UDP-N-acetyl-3-(1-carboxyvinyl)-D-glucosamine. Phosphoenolpyruvate + UDP-N-acetyl-alpha-D-glucosamine <=> UDP-N-acetyl-3-(1-carboxyvinyl)-D-glucosamine + Orthophosphate (R00660, EC 2.5.1.7). Catalysed by UDP-N-acetylglucosamine 1-carboxyvinyltransferase: FMG_1500.
(6) UDP-N-acetyl-3-(1-carboxyvinyl)-D-glucosamine => UDP-N-acetylmuramate. UDP-N-acetylmuramate + NAD+ <=> UDP-N-acetyl-3-(1-carboxyvinyl)-D-glucosamine + NADH + H+ (R03191, EC 1.3.1.98). Catalysed by UDP-N-acetylmuramate dehydrogenase: FMG_1086. Alternatively: UDP-N-acetylmuramate + NADP+ <=> UDP-N-acetyl-3-(1-carboxyvinyl)-D-glucosamine + NADPH + H+ (R03192, EC 1.3.1.98). Catalysed by UDP-N-acetylmuramate dehydrogenase: FMG_1086.

Reaction sequence 2
(1) UDP-N-acetyl-alpha-D-glucosamine <=> UDP-N-acetyl-D-mannosamine (R00420, EC 5.1.3.14). Catalysed by UDP-N-acetylglucosamine 2-epimerase (non-hydrolysing): FMG_0129, FMG_0502.
(2) UDP-N-acetyl-D-mannosamine => UDP-N-acetyl-D-mannosaminouronate. UDP-N-acetyl-D-mannosamine + 2 NAD+ + H2O <=> UDP-N-acetyl-D-mannosaminouronate + 2 NADH + 2 H+ (R03317, EC 1.1.1.336). Catalysed by UDP-N-acetyl-D-mannosaminuronic acid dehydrogenase: FMG_0128.

Reaction sequence 3 (genes listed for only part of it)
(1) UDP-N-acetyl-alpha-D-glucosamine => UDP-N-acetyl-2-amino-2-deoxy-D-glucuronate. UDP-N-acetyl-alpha-D-glucosamine + 2 NAD+ + H2O <=> UDP-N-acetyl-2-amino-2-deoxy-D-glucuronate + 2 NADH + 2 H+ (R00421, EC 1.1.1.136). Catalysed by UDP-N-acetyl-D-glucosamine dehydrogenase: FMG_0584.
(2) UDP-N-acetyl-2-amino-2-deoxy-D-glucuronate => UDP-2-acetamido-2-deoxy-alpha-D-ribo-hex-3-uluronate. UDP-N-acetyl-2-amino-2-deoxy-D-glucuronate + NAD+ <=> UDP-2-acetamido-2-deoxy-alpha-D-ribo-hex-3-uluronate + NADH + H+ (R10140, EC 1.1.1.335). Catalysed by UDP-N-acetyl-2-amino-2-deoxyglucuronate dehydrogenase: FMG_0585.
(3) UDP-2-acetamido-2-deoxy-alpha-D-ribo-hex-3-uluronate => UDP-2-acetamido-3-amino-2,3-dideoxy-alpha-D-glucuronate. Reaction R10141. No gene is listed for this step.
(4) UDP-2-acetamido-3-amino-2,3-dideoxy-alpha-D-glucuronate => UDP-2,3-diacetamido-2,3-dideoxy-alpha-D-glucuronate. Acetyl-CoA + UDP-2-acetamido-3-amino-2,3-dideoxy-alpha-D-glucuronate <=> CoA + UDP-2,3-diacetamido-2,3-dideoxy-alpha-D-glucuronate (R10100, EC 2.3.1.201). Catalysed by UDP-2-acetamido-3-amino-2,3-dideoxy-glucuronate N-acetyltransferase: FMG_0583.
(5) UDP-2,3-diacetamido-2,3-dideoxy-alpha-D-glucuronate <=> UDP-2,3-diacetamido-2,3-dideoxy-alpha-D-mannuronate (R09600, EC 5.1.3.23). Catalysed by UDP-GlcNAc3NAcA epimerase: FMG_0502.

Reaction sequence 4 (genes listed for only part of it)
(1) alpha-D-Glucose => alpha-D-Glucose 6-phosphate. Reaction R01786 or R02189. No gene is listed for this step.
(2) alpha-D-Glucose 6-phosphate => D-Glucose 1-phosphate. D-Glucose 1-phosphate <=> alpha-D-Glucose 6-phosphate (R00959, EC 5.4.2.2). Catalysed by phosphoglucomutase: FMG_1032.
(3) D-Glucose 1-phosphate => UDP-glucose. UTP + D-Glucose 1-phosphate <=> Diphosphate + UDP-glucose (R00289, EC 2.7.7.9). Catalysed by UTP--glucose-1-phosphate uridylyltransferase: FMG_1511.

Further reactions
dTDP-4-dehydro-beta-L-rhamnose => dTDP-L-rhamnose. dTDP-L-rhamnose + NADP+ <=> dTDP-4-dehydro-beta-L-rhamnose + NADPH + H+ (R02777, EC 1.1.1.133). Catalysed by dTDP-4-dehydrorhamnose reductase: FMG_0259.
UDP-2-acetamido-4-dehydro-2,6-dideoxyglucose => UDP-2-acetamido-4-amino-2,4,6-trideoxy-D-galactose. UDP-2-acetamido-4-dehydro-2,6-dideoxyglucose + L-Glutamate <=> UDP-2-acetamido-4-amino-2,4,6-trideoxy-D-galactose + 2-Oxoglutarate (R13442, EC 2.6.1.-). Catalysed by UDP-4-amino-4,6-dideoxy-N-acetyl-beta-L-altrosamine / UDP-2-acetamido-4-dehydro-2,6-dideoxyglucose transaminase: FMG_0580.
D-Glucose 1-phosphate => ADP-glucose. ATP + D-Glucose 1-phosphate <=> Diphosphate + ADP-glucose (R00948, EC 2.7.7.27). Catalysed by glucose-1-phosphate adenylyltransferase: FMG_1037, FMG_1038.
alpha-D-Glucose 6-phosphate <=> D-Fructose 6-phosphate (R13199, EC 5.3.1.9). Catalysed by glucose-6-phosphate isomerase: FMG_0282.

The pathway described above: Biosynthesis of nucleotide sugars - Finegoldia magna
KEGG pathway fma01250
Class: Pathway map

Modules complete in this genome
UDP-GlcNAc biosynthesis, prokaryotes, Fru-6P => UDP-GlcNAc (M00909)
UDP-MurNAc biosynthesis, Fru-6P => UDP-MurNAc (M00995)
UDP-ManNAcA biosynthesis, UDP-GlcNAc => UDP-ManNAcA (M01014)
